One subsystem of SRR9274595.asm1 (Gibbons-Lab/2021_microbiome_course_data), a genome-scale metabolic model of an organism or community that the file does not name: 7 reactions and 12 genes.
The model file names no subsystems; reactions are grouped by the subsystem or pathway that their identifiers have in BiGG, VMH, KEGG or MetaCyc, so a group may be only a fragment of its pathway.

1. Alanine racemase, EC 5.1.1.1
   L-Alanine <-> D-Alanine  (cytosol)
   Genes: k141_32_78 or k141_37_5

2. L-alanine transaminase, EC 2.6.1.2
   2-Oxoglutarate + L-Alanine <-> L-Glutamate + Pyruvate  (cytosol)
   Genes: k141_10_20 or k141_21_40 or k141_26_78 or k141_5_50

3. Aspartate transaminase, EC 2.6.1.1
   2-Oxoglutarate + L-Aspartate <-> L-Glutamate + Oxaloacetate  (cytosol)
   Genes: k141_10_20 or k141_21_40 or k141_49_54 or k141_5_50 or k141_62_34

4. L-asparaginase, EC 3.5.1.1, 3.5.1.38, 3.5.5.4
   L-Asparagine + H2O -> L-Aspartate + Ammonium  (cytosol)
   Genes: k141_37_13 or k141_56_40

5. Asparagine synthase (glutamine-hydrolysing), EC 6.3.5.4
   L-Aspartate + ATP + L-Glutamine + H2O -> AMP + L-Asparagine + L-Glutamate + H+ + Diphosphate  (cytosol)
   Genes: k141_56_40

6. L-aspartate oxidase, EC 1.4.3.16, 1.4.3.2
   L-Aspartate + H2O + O2 -> Hydrogen peroxide + Ammonium + Oxaloacetate  (cytosol)
   Genes: k141_51_126

7. L-aspartase, EC 4.3.1.1
   L-Aspartate -> Fumarate + Ammonium  (cytosol)
   Genes: k141_53_12

Genes: k141_32_78, k141_37_5, k141_10_20, k141_21_40, k141_26_78, k141_5_50, k141_37_13, k141_56_40, k141_51_126, k141_53_12, k141_49_54, k141_62_34

Subsystem: Alanine and Aspartate Metabolism